Tryptophan metabolism in Clostridium perfringens ATCC 13124
Subsystem of AGORA 1.03 Clostridium perfringens ATCC 13124, a genome-scale metabolic model of Clostridium perfringens ATCC 13124. It holds 9 reactions and 2 genes.

reaction | equation | compartment | EC | gene rule | PMID
Acetyl Coenzyme A C-Acetyltransferase | 2 Acetyl-CoA ⇌ Acetoacetyl-CoA + CoA | cytosol | 2.3.1.9 | g.203.peg.1375 | -
anthranilate synthase | chorismate + L-glutamine → anthranilate + L-glutamate(1-) + H+ + pyruvate | cytosol | 4.1.3.27 | - | -
anthranilate phosphoribosyltransferase | anthranilate + 5-Phospho-alpha-D-ribose 1-diphosphate → Diphosphate + N-(5-Phospho-D-ribosyl)anthranilate | cytosol | 2.4.2.18 | - | -
phosphoribosylanthranilate isomerase | N-(5-Phospho-D-ribosyl)anthranilate ⇌ 1-(2-Carboxyphenylamino)-1-deoxy-D-ribulose 5-phosphate | cytosol | 5.3.1.24 | - | -
indole-3-glycerol-phosphate synthase | 1-(2-Carboxyphenylamino)-1-deoxy-D-ribulose 5-phosphate + H+ → C-(3-Indolyl)-glycerol 3-phosphate + CO2 + H2O | cytosol | 4.1.1.48 | - | -
tryptophan synthase (indoleglycerol phosphate) | C-(3-Indolyl)-glycerol 3-phosphate + L-serine → Glyceraldehyde 3-phosphate + H2O + L-tryptophan | cytosol | 4.2.1.20 | g.203.peg.197 | -
(1S,2R)-1-C-(indol-3-yl)glycerol 3-phosphate | C-(3-Indolyl)-glycerol 3-phosphate ⇌ Glyceraldehyde 3-phosphate + Indole | cytosol | - | g.203.peg.197 | -
tryptophan synthase (indole) | Indole + L-serine → H2O + L-tryptophan | cytosol | 4.2.1.122, 4.2.1.20 | - | -
anthranilate synthase 2 | chorismate + Ammonium → anthranilate + H2O + H+ + pyruvate | cytosol | 4.1.3.27 | - | -

Genes: g.203.peg.1375, g.203.peg.197